One subsystem of Path2Models BMID000000142538, a genome-scale metabolic model of Oligotropha carboxidovorans (strain OM4): 3 reactions and 2 genes.
The model assigns no subsystems; reactions are grouped by the KEGG pathway of their KEGG reaction, so a group may be only a fragment of its pathway. Arrows are two-way because the pipeline did not curate directions.

1. Geranylgeranyl-diphosphate:geranylgeranyl-diphosphate geranylgeranyltransferase, EC 2.5.1.32, 2.5.1.99
   2 Geranylgeranyl diphosphate <=> diphosphate(3-) + (1R,2R,3R)-prephytoene diphosphate  (intracellular)
   Genes: OCA4_c13950 or OCA4_c17800

2. prephytoene diphosphate:geranylgeranyl-diphosphate geranylgeranyltransferase, EC 2.5.1.32
   diphosphate(3-) + 15-cis-phytoene <=> (1R,2R,3R)-prephytoene diphosphate  (intracellular)
   Genes: OCA4_c13950 or OCA4_c17800

3. prephytoene diphosphate:geranylgeranyl-diphosphate geranylgeranyltransferase, EC 2.5.1.32, 2.5.1.99
   diphosphate(3-) + all-trans-phytoene <=> (1R,2R,3R)-prephytoene diphosphate  (intracellular)
   Genes: OCA4_c13950 or OCA4_c17800

Subsystem: Carotenoid biosynthesis